Pathway: Nucleotide metabolism - Leptospira biflexa serovar Patoc Patoc 1 (Ames)
KEGG pathway lbf01232
Organism: Leptospira biflexa serovar Patoc Patoc 1 (Ames) (Prokaryotes > Bacteria > Spirochaetota > Leptospira)
Genes are placed on KEGG's reference pathway by orthology. The organism may not use every step.
Class: Pathway map

Deoxyribonucleotide biosynthesis, ADP/GDP/CDP/UDP => dATP/dGTP/dCTP/dUTP (module M00053, complete in this genome)
1) ADP => dADP. dADP + Thioredoxin disulfide + H2O <=> Thioredoxin + ADP (R02017, EC 1.17.4.1). Catalysed by ribonucleoside-diphosphate reductase alpha chain: nrdA (LBF_1636); ribonucleoside-diphosphate reductase beta chain: LBF_2116.
2) dADP <=> dATP. ATP + dADP <=> ADP + dATP (R01137, EC 2.7.4.6). Catalysed by nucleoside-diphosphate kinase: ndk (LBF_0084).
3) New starting compound: GDP => dGDP. dGDP + Thioredoxin disulfide + H2O <=> GDP + Thioredoxin (R02019, EC 1.17.4.1). Catalysed by ribonucleoside-diphosphate reductase alpha chain: nrdA; ribonucleoside-diphosphate reductase beta chain: LBF_2116.
4) dGDP <=> dGTP. ATP + dGDP <=> ADP + dGTP (R01857, EC 2.7.4.6). Catalysed by nucleoside-diphosphate kinase: ndk.
5) New starting compound: CDP => dCDP. dCDP + Thioredoxin disulfide + H2O <=> Thioredoxin + CDP (R02024, EC 1.17.4.1). Catalysed by ribonucleoside-diphosphate reductase alpha chain: nrdA; ribonucleoside-diphosphate reductase beta chain: LBF_2116.
6) dCDP <=> dCTP. ATP + dCDP <=> ADP + dCTP (R02326, EC 2.7.4.6). Catalysed by nucleoside-diphosphate kinase: ndk.
7) New starting compound: UDP <=> dUDP. dUDP + Thioredoxin disulfide + H2O <=> Thioredoxin + UDP (R02018, EC 1.17.4.1). Catalysed by ribonucleoside-diphosphate reductase alpha chain: nrdA; ribonucleoside-diphosphate reductase beta chain: LBF_2116.
8) dUDP <=> dUTP. ATP + dUDP <=> ADP + dUTP (R02331, EC 2.7.4.6). Catalysed by nucleoside-diphosphate kinase: ndk.

Pyrimidine deoxyribonucleotide biosynthesis, UDP => dTTP (module M00938, complete in this genome)
1) UDP <=> dUDP. Reaction R02018 (nrdA, LBF_2116), as in step 7 of module M00053.
2) dUDP <=> dUTP. Reaction R02331 (ndk), as in step 8 of module M00053.
3) dUTP => dUMP. dUTP + H2O <=> dUMP + Diphosphate (R02100, EC 3.6.1.23). Catalysed by dUTP diphosphatase: dut (LBF_1478).
4) dUMP => dTMP. 5,10-Methylenetetrahydrofolate + dUMP + NADPH + H+ <=> Tetrahydrofolate + dTMP + NADP+ (R06613, EC 2.1.1.148). Catalysed by thymidylate synthase (FAD): LBF_3186.
5) dTMP => dTDP. ATP + dTMP <=> ADP + dTDP (R02094, EC 2.7.4.9). Catalysed by dTMP kinase: tmk (LBF_1214).
6) dTDP <=> dTTP. ATP + dTDP <=> ADP + dTTP (R02093, EC 2.7.4.6). Catalysed by nucleoside-diphosphate kinase: ndk.

Guanine ribonucleotide biosynthesis, IMP => GDP,GTP (module M00050, complete in this genome)
1) IMP => Xanthosine 5'-phosphate. IMP + NAD+ + H2O <=> Xanthosine 5'-phosphate + NADH + H+ (R01130, EC 1.1.1.205). Catalysed by IMP dehydrogenase: imdH (LBF_1218).
2) Xanthosine 5'-phosphate => GMP. ATP + Xanthosine 5'-phosphate + Ammonia <=> AMP + Diphosphate + GMP (R01230, EC 6.3.5.2). Catalysed by GMP synthase (glutamine-hydrolysing): guaA-2 (LBF_1564). Alternatively: ATP + Xanthosine 5'-phosphate + L-Glutamine + H2O <=> AMP + Diphosphate + GMP + L-Glutamate (R01231, EC 6.3.5.2). Catalysed by GMP synthase (glutamine-hydrolysing): guaA-2.
3) GMP <=> GDP. ATP + GMP <=> ADP + GDP (R00332, EC 2.7.4.8). Catalysed by guanylate kinase: gmk (LBF_0917).
4) GDP <=> GTP. ATP + GDP <=> ADP + GTP (R00330, EC 2.7.4.6). Catalysed by nucleoside-diphosphate kinase: ndk.

Pyrimidine ribonucleotide biosynthesis, UMP => UDP/UTP,CDP/CTP (module M00052, complete in this genome)
1) UMP <=> UDP. ATP + UMP <=> ADP + UDP (R00158, EC 2.7.4.22). Catalysed by uridylate kinase: pyrH (LBF_2535).
2) UDP <=> UTP. ATP + UDP <=> ADP + UTP (R00156, EC 2.7.4.6). Catalysed by nucleoside-diphosphate kinase: ndk.
3) UTP => CTP. ATP + UTP + Ammonia <=> ADP + Orthophosphate + CTP (R00571, EC 6.3.4.2). Catalysed by CTP synthase: pyrG (LBF_1595). Alternatively: ATP + UTP + L-Glutamine + H2O <=> ADP + Orthophosphate + CTP + L-Glutamate (R00573, EC 6.3.4.2). Catalysed by CTP synthase: pyrG.
4) CTP <=> CDP. ATP + CDP <=> ADP + CTP (R00570, EC 2.7.4.6). Catalysed by nucleoside-diphosphate kinase: ndk.

Adenine ribonucleotide biosynthesis, IMP => ADP,ATP (module M00049, complete in this genome)
1) IMP => N6-(1,2-Dicarboxyethyl)-AMP. GTP + IMP + L-Aspartate <=> GDP + Orthophosphate + N6-(1,2-Dicarboxyethyl)-AMP (R01135, EC 6.3.4.4). Catalysed by adenylosuccinate synthase: LBF_1881.
2) N6-(1,2-Dicarboxyethyl)-AMP => AMP. N6-(1,2-Dicarboxyethyl)-AMP <=> Fumarate + AMP (R01083, EC 4.3.2.2). Catalysed by adenylosuccinate lyase: purB (LBF_0049).
3) AMP <=> ADP. ATP + AMP <=> 2 ADP (R00127, EC 2.7.4.3). Catalysed by adenylate kinase: adk (LBF_1892).
4) ADP <=> ATP. ATP + NDP <=> ADP + Nucleoside triphosphate (R00331, EC 2.7.4.6). Catalysed by nucleoside-diphosphate kinase: ndk.

Adenine ribonucleotide degradation, AMP => Urate (module M00958, partly present)
1) AMP => IMP. Reaction R00181. No gene is listed for this step.
2) IMP => Inosine. IMP + H2O <=> Inosine + Orthophosphate (R01126, EC 3.1.3.5). Catalysed by 5'/3'-nucleotidase: surE (LBF_0439).
3) From the substrate of step 1: AMP => Adenosine. AMP + H2O <=> Adenosine + Orthophosphate (R00183, EC 3.1.3.5). Catalysed by 5'/3'-nucleotidase: surE.
4) Adenosine => Inosine. Adenosine + H2O <=> Inosine + Ammonia (R01560, EC 3.5.4.4). Catalysed by purine-nucleoside/S-methyl-5'-thioadenosine phosphorylase / adenosine deaminase: LBF_2253.
5) Inosine <=> Hypoxanthine. Inosine + Orthophosphate <=> Hypoxanthine + alpha-D-Ribose 1-phosphate (R01863, EC 2.4.2.1). Catalysed by purine-nucleoside/S-methyl-5'-thioadenosine phosphorylase / adenosine deaminase: LBF_2253; purine/pyrimidine-nucleoside phosphorylase: LBF_5007.
6) Hypoxanthine => Xanthine. Reaction R01768 or R01769. No gene is listed for this step.
7) Xanthine => Urate. Reaction R02103 or R02107. No gene is listed for this step.

Guanine ribonucleotide degradation, GMP => Urate (module M00959, partly present)
1) GMP => Guanosine. GMP + H2O <=> Guanosine + Orthophosphate (R01227, EC 3.1.3.5). Catalysed by 5'/3'-nucleotidase: surE.
2) Guanosine <=> Guanine. Guanosine + Orthophosphate <=> Guanine + alpha-D-Ribose 1-phosphate (R02147, EC 2.4.2.1). Catalysed by purine-nucleoside/S-methyl-5'-thioadenosine phosphorylase / adenosine deaminase: LBF_2253; purine/pyrimidine-nucleoside phosphorylase: LBF_5007.
3) Guanine => Xanthine. Reaction R01676. No gene is listed for this step.
4) Xanthine => Urate. Reaction R02103 or R02107. No gene is listed for this step.

Further reactions
* Adenine <=> AMP. AMP + Diphosphate <=> Adenine + 5-Phospho-alpha-D-ribose 1-diphosphate (R00190, EC 2.4.2.7). Catalysed by adenine phosphoribosyltransferase: LBF_4124.
* Hypoxanthine => IMP. IMP + Diphosphate <=> Hypoxanthine + 5-Phospho-alpha-D-ribose 1-diphosphate (R01132, EC 2.4.2.8). Catalysed by hypoxanthine phosphoribosyltransferase: hpt (LBF_3048).
* dGTP => Deoxyguanosine. dGTP + H2O <=> Deoxyguanosine + Triphosphate (R01856, EC 3.1.5.1). Catalysed by dGTPase: dgt (LBF_1427).
* dGMP => Deoxyguanosine. dGMP + H2O <=> Deoxyguanosine + Orthophosphate (R01968, EC 3.1.3.5). Catalysed by 5'/3'-nucleotidase: surE.
* Guanine => GMP. GMP + Diphosphate <=> Guanine + 5-Phospho-alpha-D-ribose 1-diphosphate (R01229, EC 2.4.2.8). Catalysed by hypoxanthine phosphoribosyltransferase: hpt.
* dGMP <=> dGDP. ATP + dGMP <=> ADP + dGDP (R02090, EC 2.7.4.8). Catalysed by guanylate kinase: gmk.
* UMP => Uridine. UMP + H2O <=> Uridine + Orthophosphate (R00963, EC 3.1.3.5). Catalysed by 5'/3'-nucleotidase: surE.
* Uridine <=> Uracil. Uridine + Orthophosphate <=> Uracil + alpha-D-Ribose 1-phosphate (R01876, EC 2.4.2.2). Catalysed by purine/pyrimidine-nucleoside phosphorylase: LBF_5007.
* CMP => Cytidine. CMP + H2O <=> Cytidine + Orthophosphate (R00511, EC 3.1.3.5). Catalysed by 5'/3'-nucleotidase: surE.
* CMP <=> CDP. ATP + CMP <=> ADP + CDP (R00512, EC 2.7.4.25). Catalysed by CMP/dCMP kinase: cmk (LBF_2516).
* Cytidine <=> Cytosine. Cytidine + Orthophosphate <=> Cytosine + alpha-D-Ribose 1-phosphate (R02296, EC 2.4.2.2). Catalysed by purine/pyrimidine-nucleoside phosphorylase: LBF_5007.
* dUMP => dUDP. ATP + dUMP <=> ADP + dUDP (R02098, EC 2.7.4.9). Catalysed by dTMP kinase: tmk.
* dUMP => Deoxyuridine. dUMP + H2O <=> Deoxyuridine + Orthophosphate (R02102, EC 3.1.3.5). Catalysed by 5'/3'-nucleotidase: surE.
* dCMP => Deoxycytidine. dCMP + H2O <=> Deoxycytidine + Orthophosphate (R01664, EC 3.1.3.5). Catalysed by 5'/3'-nucleotidase: surE.
* dCMP <=> dCDP. ATP + dCMP <=> ADP + dCDP (R01665, EC 2.7.4.25). Catalysed by CMP/dCMP kinase: cmk.
* dCTP => dUTP. dCTP + H2O <=> dUTP + Ammonia (R02325, EC 3.5.4.13). Catalysed by dCTP deaminase: dcd (LBF_3134).
* dTMP => Thymidine. dTMP + H2O <=> Thymidine + Orthophosphate (R01569, EC 3.1.3.5). Catalysed by 5'/3'-nucleotidase: surE.
* Thymidine <=> Thymine. Thymidine + Orthophosphate <=> Thymine + 2-Deoxy-D-ribose 1-phosphate (R01570, EC 2.4.2.2). Catalysed by purine/pyrimidine-nucleoside phosphorylase: LBF_5007.
* dTTP => dTMP. dTTP + H2O <=> dTMP + Diphosphate (R11323, EC 3.6.1.9, 3.6.1.-). Catalysed by nucleoside triphosphate diphosphatase: LBF_0632; nucleoside triphosphate pyrophosphatase: LBF_0016.
* Adenosine <=> Adenine. Adenosine + Orthophosphate <=> Adenine + alpha-D-Ribose 1-phosphate (R01561, EC 2.4.2.1). Catalysed by purine-nucleoside/S-methyl-5'-thioadenosine phosphorylase / adenosine deaminase: LBF_2253; purine/pyrimidine-nucleoside phosphorylase: LBF_5007.
* Xanthine => Xanthosine 5'-phosphate. Xanthosine 5'-phosphate + Diphosphate <=> Xanthine + 5-Phospho-alpha-D-ribose 1-diphosphate (R02142, EC 2.4.2.8). Catalysed by hypoxanthine phosphoribosyltransferase: hpt.
* Xanthosine 5'-phosphate => Xanthosine. Xanthosine 5'-phosphate + H2O <=> Xanthosine + Orthophosphate (R02719, EC 3.1.3.5). Catalysed by 5'/3'-nucleotidase: surE.
* Xanthosine <=> Xanthine. Xanthosine + Orthophosphate <=> Xanthine + alpha-D-Ribose 1-phosphate (R02297, EC 2.4.2.1). Catalysed by purine/pyrimidine-nucleoside phosphorylase: LBF_5007.
* ATP => AMP. ATP + H2O <=> AMP + Diphosphate (R00087, EC 3.6.1.9). Catalysed by nucleoside triphosphate diphosphatase: LBF_0632.
* GTP => GMP. GTP + H2O <=> GMP + Diphosphate (R00426, EC 3.6.1.9). Catalysed by nucleoside triphosphate diphosphatase: LBF_0632.
* UTP => UMP. UTP + H2O <=> UMP + Diphosphate (R00662, EC 3.6.1.9, 3.6.1.-). Catalysed by nucleoside triphosphate diphosphatase: LBF_0632; nucleoside triphosphate pyrophosphatase: LBF_0016.
* CTP => CMP. CTP + H2O <=> CMP + Diphosphate (R00515, EC 3.6.1.9, 3.6.1.-). Catalysed by nucleoside triphosphate diphosphatase: LBF_0632; nucleoside triphosphate pyrophosphatase: LBF_0016.
* XTP => Xanthosine 5'-phosphate. XTP + H2O <=> Xanthosine 5'-phosphate + Diphosphate (R02720, EC 3.6.1.66). Catalysed by XTP/dITP diphosphohydrolase: LBF_2585.
* dIDP <=> dITP. ATP + dIDP <=> ADP + dITP (R03530, EC 2.7.4.6). Catalysed by nucleoside-diphosphate kinase: ndk.
* dITP => 2'-Deoxyinosine 5'-phosphate. dITP + H2O <=> 2'-Deoxyinosine 5'-phosphate + Diphosphate (R03531, EC 3.6.1.66). Catalysed by XTP/dITP diphosphohydrolase: LBF_2585.
* 2'-Deoxyinosine 5'-phosphate => Deoxyinosine. 2'-Deoxyinosine 5'-phosphate + H2O <=> Deoxyinosine + Orthophosphate (R12958, EC 3.1.3.5). Catalysed by 5'/3'-nucleotidase: surE.
* IDP <=> ITP. ATP + IDP <=> ADP + ITP (R00722, EC 2.7.4.6). Catalysed by nucleoside-diphosphate kinase: ndk.
* dAMP <=> dADP. ATP + dAMP <=> ADP + dADP (R01547, EC 2.7.4.3). Catalysed by adenylate kinase: adk.
* dAMP => Deoxyadenosine. dAMP + H2O <=> Deoxyadenosine + Orthophosphate (R02088, EC 3.1.3.5). Catalysed by 5'/3'-nucleotidase: surE.

Modules complete in this genome
* Adenine ribonucleotide biosynthesis, IMP => ADP,ATP (M00049)
* Guanine ribonucleotide biosynthesis, IMP => GDP,GTP (M00050)
* Pyrimidine ribonucleotide biosynthesis, UMP => UDP/UTP,CDP/CTP (M00052)
* Deoxyribonucleotide biosynthesis, ADP/GDP/CDP/UDP => dATP/dGTP/dCTP/dUTP (M00053)
* Pyrimidine deoxyribonucleotide biosynthesis, UDP => dTTP (M00938)
